Glycerolipid metabolism in Nostoc sp. (strain ATCC 29411 / PCC 7524)
Subsystem of Path2Models BMID000000142643, a genome-scale metabolic model of Nostoc sp. (strain ATCC 29411 / PCC 7524). It holds 11 reactions and 10 genes.
The model assigns no subsystems; reactions are grouped by the KEGG pathway of their KEGG reaction, so a group may be only a fragment of its pathway. Arrows are two-way because the pipeline did not curate directions.

1. ATP:(R)-glycerate 3-phosphotransferase, EC 2.7.1.31
   H(+) + 3-phospho-D-glycerate + ADP <=> D-glycerate + ATP  (intracellular)
   Genes: Nos7524_3795
   KEGG R01514

2. UDP-6-sulfo-6-deoxyglucose sulfohydrolase, EC 3.13.1.1
   H2O + UDP-alpha-D-6-sulfoquinovose <=> UDP-D-glucose(2-) + HSO(3)(-)  (intracellular)
   Genes: Nos7524_0168
   KEGG R05775

3. UDPglucose:1,2-diacylglycerol 3-D-glucosyltransferase, EC 2.4.1.157
   H(+) + UDP + 3-D-Glucosyl-1,2-diacylglycerol <=> UDP-D-glucose(2-) + 1,2-diacyl-sn-glycerol  (intracellular)
   Genes: Nos7524_4707 or Nos7524_5088
   KEGG R02689

4. ATP:1,2-diacylglycerol 3-phosphotransferase, EC 2.7.1.107
   H(+) + a 1,2-diacylglycerol-3-phosphate + ADP <=> ATP + 1,2-diacyl-sn-glycerol  (intracellular)
   Genes: Nos7524_1081
   KEGG R02240

5. 1,2-diacyl-sn-glycerol 3-phosphate phosphohydrolase, EC 3.1.3.4, 3.1.3.81
   1,2-diacyl-sn-glycerol + phosphate <=> a 1,2-diacylglycerol-3-phosphate + H2O  (intracellular)
   Genes: Nos7524_1081
   KEGG R02239

6. acyl-CoA:1-acyl-sn-glycerol-3-phosphate 2-O-acyltransferase, EC 2.3.1.51
   a 1,2-diacylglycerol-3-phosphate + CoA <=> 1-acyl-sn-glycerol 3-phosphate + acyl-CoA  (intracellular)
   Genes: Nos7524_3443
   KEGG R02241

7. acyl-CoA:sn-glycerol-3-phosphate 1-O-acyltransferase, EC 2.3.1.15
   CoA + 1-acyl-sn-glycerol 3-phosphate <=> acyl-CoA + sn-glycerol 3-phosphate(2-)  (intracellular)
   Genes: Nos7524_2538 or Nos7524_3446
   KEGG R00851

8. ATP:glycerol 3-phosphotransferase, EC 2.7.1.30
   H(+) + sn-glycerol 3-phosphate(2-) + ADP <=> ATP + alditol  (intracellular)
   Genes: Nos7524_0583
   KEGG R00847

9. glycerol:NAD+ 2-oxidoreductase, EC 1.1.1.1, 1.1.1.14, 1.1.1.287, 1.1.1.6, 1.1.99.22
   H(+) + NADH(2-) + glycerone <=> NAD(+) + alditol  (intracellular)
   Genes: Nos7524_1615
   KEGG R01034

10. glycerol:NADP+ 2-oxidoreductase (glycerone-forming), EC 1.1.1.-, 1.1.1.156
   H(+) + glycerone + NADPH <=> NADP(+) + alditol  (intracellular)
   Genes: Nos7524_1615
   KEGG R01039

11. sn-glycerol-3-phosphate phosphohydrolase, EC 3.1.3.21
   H2O + sn-glycerol 3-phosphate(2-) <=> alditol + phosphate  (intracellular)
   Genes: Nos7524_0583
   KEGG R00841